Organism: Mus musculus
Category: Metabolic
Propagated by homology from PW027262

Description:
A triglyceride (TG, triacylglycerol, TAG, or triacylglyceride) is an ester derived from glycerol and three fatty acids. Triglycerides are the main constituents of body fat in humans and other animals, as well as vegetable fat. They are also present in the blood to enable the bidirectional transference of adipose fat and blood glucose from the liver, and are a major component of human skin oils. (Wikipedia) De novo biosynthesis of triglycerides is also known as the phosphatidic acid pathway, and it is mainly associated with the liver and adipose tissue. All membrane-localized enzymes are coloured dark green in the image. First, dihydroxyacetone phosphate (or glycerone phosphate) from glycolysis is used by the cytosolic enzyme glycerol-3-phosphate dehydrogenase [NAD(+)] to synthesize sn-glycerol 3-phosphate. Second, the mitochondrial outer membrane enzyme glycerol-3-phosphate acyltransferase esterifies an acyl-group to the sn-1 position of sn-glycerol 3-phosphate to form 1-acyl-sn-glycerol 3-phosphate (lysophosphatidic acid or LPA). The next three steps are localized to the endoplasmic reticulum membrane. The enzyme 1-acyl-sn-glycerol-3-phosphate acyltransferase converts LPA into phosphatidic acid (1,2-diacyl-sn-glycerol 3-phosphate) by esterifying an acyl-group to the sn-2 position of the glycerol backbone. Next, magnesium-dependent phosphatidate phosphatase catalyzes the conversion of phosphatidic acid into diacylglycerol. Last, the enzyme diacylglycerol O-acyltransferase synthesizes triacylglycerol from diacylglycerol and a fatty acyl-CoA.

Reactions among these elements:
1. Dihydroxyacetone phosphate + NADH => Glycerol 3-phosphate + NAD; enzyme: Glycerol-3-phosphate dehydrogenase [NAD(+)], cytoplasmic (Gpd1)
2. Heneicosanoyl-CoA + Glycerol 3-phosphate => Coenzyme A + LysoPA(21:0/0:0); enzyme: Glycerol-3-phosphate acyltransferase (Gpam)
3. LysoPA(21:0/0:0) + Octanoyl-CoA => Coenzyme A + PA(21:0/8:0); enzyme: 1-Acyl-sn-glycerol-3-phosphate acyltransferase (Agpat2)
4. PA(21:0/8:0) + Water => DG(21:0/8:0/0:0) + Phosphate; enzyme: Phosphatidate phosphatase (Lpin1)
5. DG(21:0/8:0/0:0) + Eicosanoyl-CoA => TG(21:0/8:0/20:0) + Coenzyme A; enzyme: Diacylglycerol O-acyltransferase

Proteins:
Glycerol-3-phosphate dehydrogenase [NAD(+)], cytoplasmic (Gpd1, P13707); Glycerol-3-phosphate dehydrogenase [NAD(+)], cytoplasmic (Gpd1, Q5DTS5); Glycerol-3-phosphate acyltransferase; 1-acyl-sn-glycerol-3-phosphate acyltransferase

Genes in the diagram:
Gpam, Agpat1, Lpin1, Dgat1

Metabolites:
Coenzyme A; DG(21:0/8:0/0:0); Dihydroxyacetone phosphate; Eicosanoyl-CoA; Glycerol 3-phosphate; Heneicosanoyl-CoA; Hydrogen Ion; LysoPA(21:0/0:0); NAD; NADH; Octanoyl-CoA; PA(21:0/8:0); Phosphate; TG(21:0/8:0/20:0); Water

Pathway: De Novo Triacylglycerol Biosynthesis TG(21:0/8:0/20:0) (PW140853)